Fatty acid degradation in Sphingopyxis alaskensis (strain DSM 13593 / LMG 18877 / RB2256)
Subsystem of Path2Models BMID000000141512, a genome-scale metabolic model of Sphingopyxis alaskensis (strain DSM 13593 / LMG 18877 / RB2256). It holds 33 reactions and 54 genes.
The model assigns no subsystems; reactions are grouped by the KEGG pathway of their KEGG reaction, so a group may be only a fragment of its pathway. Arrows are two-way because the pipeline did not curate directions.

- H2O + crotonoyl-CoA(4-) <=> (S)-3-hydroxybutanoyl-CoA(4-) in the intracellular. (S)-3-Hydroxybutanoyl-CoA hydro-lyase (EC 4.2.1.-, 4.2.1.116, 4.2.1.17, 4.2.1.55), encoded by Sala_0736 or Sala_0941 or Sala_3054 or Sala_3055 or MetaCyc_GHHY_297_MONOMER or MetaCyc_GHHY_858_MONOMER or MetaCyc_GHHY_859_MONOMER or MetaCyc_GHHY_882_MONOMER or MetaCyc_GHHY_915_MONOMER or MetaCyc_GHHY_1501_MONOMER or MetaCyc_GHHY_1657_MONOMER or MetaCyc_GHHY_1834_MONOMER or MetaCyc_GHHY_3097_MONOMER or MetaCyc_GHHY_3098_MONOMER.
- H(+) + NADH(2-) + acetoacetyl-CoA(4-) <=> (S)-3-hydroxybutanoyl-CoA(4-) + NAD(+) in the intracellular. (S)-3-Hydroxybutanoyl-CoA:NAD+ oxidoreductase (EC 1.1.1.157, 1.1.1.211, 1.1.1.35), encoded by Sala_3068 or Sala_3089.
- H(+) + NADH(2-) + 3-oxohexanoyl-CoA <=> (S)-3-hydroxyhexanoyl-CoA + NAD(+) in the intracellular. (S)-hydroxyhexanoyl-CoA:NAD+ oxidoreductase (EC 1.1.1.211, 1.1.1.35), encoded by Sala_3068.
- H2O + trans-hex-2-enoyl-CoA <=> (S)-3-hydroxyhexanoyl-CoA in the intracellular. (S)-Hydroxyhexanoyl-CoA hydro-lyase (EC 4.2.1.-, 4.2.1.17, 4.2.1.74), encoded by Sala_0736 or Sala_0941 or Sala_3054 or Sala_3055.
- H(+) + NADH(2-) + 3-oxooctanoyl-CoA <=> (S)-3-hydroxyoctanoyl-CoA + NAD(+) in the intracellular. (S)-hydroxyoctanoyl-CoA:NAD+ oxidoreductase (EC 1.1.1.211, 1.1.1.35), encoded by Sala_3068.
- H2O + trans-oct-2-enoyl-CoA <=> (S)-3-hydroxyoctanoyl-CoA in the intracellular. (S)-Hydroxyoctanoyl-CoA hydro-lyase (EC 4.2.1.17, 4.2.1.74), encoded by Sala_0736 or Sala_0941 or Sala_3054 or Sala_3055.
- H(+) + NADH(2-) + 3-oxodecanoyl-CoA <=> (S)-3-hydroxydecanoyl-CoA + NAD(+) in the intracellular. (S)-hydroxydecanoyl-CoA:NAD+ oxidoreductase (EC 1.1.1.211, 1.1.1.35), encoded by Sala_3068.
- H2O + trans-dec-2-enoyl-CoA <=> (S)-3-hydroxydecanoyl-CoA in the intracellular. (S)-Hydroxydecanoyl-CoA hydro-lyase (EC 4.2.1.17, 4.2.1.74), encoded by Sala_0736 or Sala_0941 or Sala_3054 or Sala_3055 or MetaCyc_GHHY_297_MONOMER or MetaCyc_GHHY_858_MONOMER or MetaCyc_GHHY_859_MONOMER or MetaCyc_GHHY_882_MONOMER or MetaCyc_GHHY_915_MONOMER or MetaCyc_GHHY_1501_MONOMER or MetaCyc_GHHY_1657_MONOMER or MetaCyc_GHHY_1834_MONOMER or MetaCyc_GHHY_3097_MONOMER or MetaCyc_GHHY_3098_MONOMER.
- H(+) + NADH(2-) + 3-oxolauroyl-CoA <=> (S)-3-hydroxylauroyl-CoA + NAD(+) in the intracellular. (S)-3-hydroxydodecanoyl-CoA:NAD+ oxidoreductase (EC 1.1.1.211, 1.1.1.35), encoded by Sala_3068.
- H2O + trans-dodec-2-enoyl-CoA(4-) <=> (S)-3-hydroxylauroyl-CoA in the intracellular. (S)-3-Hydroxydodecanoyl-CoA hydro-lyase (EC 4.2.1.17, 4.2.1.74), encoded by Sala_0736 or Sala_0941 or Sala_3054 or Sala_3055.
- H(+) + NADH(2-) + aldehyde <=> NAD(+) + a primary alcohol in the intracellular. primary_alcohol:NAD+ oxidoreductase (EC 1.1.1.1, 1.1.1.71), encoded by Sala_2455 or Sala_3073 or MetaCyc_GHHY_108_MONOMER or MetaCyc_GHHY_364_MONOMER or MetaCyc_GHHY_864_MONOMER or MetaCyc_GHHY_1060_MONOMER or MetaCyc_GHHY_1741_MONOMER or MetaCyc_GHHY_1859_MONOMER or MetaCyc_GHHY_1865_MONOMER or MetaCyc_GHHY_2163_MONOMER or MetaCyc_GHHY_3116_MONOMER.
- H(+) + NADH(2-) + 3-oxotetradecanoyl-CoA <=> (S)-3-hydroxytetradecanoyl-CoA + NAD(+) in the intracellular. (S)-3-Hydroxytetradecanoyl-CoA:NAD+ oxidoreductase (EC 1.1.1.211, 1.1.1.35), encoded by Sala_3068.
- H2O + trans-tetradec-2-enoyl-CoA <=> (S)-3-hydroxytetradecanoyl-CoA in the intracellular. (S)-3-Hydroxytetradecanoyl-CoA hydro-lyase (EC 4.2.1.17, 4.2.1.74), encoded by Sala_0736 or Sala_0941 or Sala_3054 or Sala_3055.
- H2O + aldehyde + NAD(+) <=> 2 H(+) + NADH(2-) + fatty acid anion in the intracellular. Aldehyde:NAD+ oxidoreductase (EC 1.2.1.3, 1.2.1.5), encoded by Sala_0154 or Sala_0871 or Sala_1810 or Sala_2454 or MetaCyc_GHHY_154_MONOMER or MetaCyc_GHHY_639_MONOMER or MetaCyc_GHHY_784_MONOMER or MetaCyc_GHHY_1836_MONOMER or MetaCyc_GHHY_877_MONOMER or MetaCyc_GHHY_2488_MONOMER.
- H(+) + NADH(2-) + 3-oxopalmitoyl-CoA(4-) <=> NAD(+) + (S)-3-hydroxypalmitoyl-CoA in the intracellular. (S)-3-Hydroxyhexadecanoyl-CoA:NAD+ oxidoreductase (EC 1.1.1.211, 1.1.1.35), encoded by Sala_3068.
- H2O + (E)-hexadec-2-enoyl-CoA <=> (S)-3-hydroxypalmitoyl-CoA in the intracellular. (S)-3-Hydroxyhexadecanoyl-CoA hydro-lyase (EC 4.2.1.17, 4.2.1.74), encoded by Sala_0736 or Sala_0941 or Sala_3054 or Sala_3055.
- H(+) + 2 a reduced rubredoxin + NAD(+) <=> NADH(2-) + 2 an oxidized rubredoxin in the intracellular. rubredoxin:NAD+ oxidoreductase (EC 1.18.1.1, 1.18.1.3, 1.18.1.4), encoded by Sala_1971.
- H(+) + crotonoyl-CoA(4-) + FADH2 <=> H(+) + butanoyl-CoA + FAD in the intracellular. Butanoyl-CoA:oxygen 2-oxidoreductase (EC 1.3.3.6, 1.3.8.1, 1.3.8.7, 1.3.99.-, 1.3.99.2, 1.3.99.3), encoded by Sala_0860 or Sala_2313 or Sala_3053.
- CoA + 3-oxohexanoyl-CoA <=> acetyl-CoA(4-) + butanoyl-CoA in the intracellular. butanoyl-CoA:acetyl-CoA C-butanoyltransferase (EC 2.3.1.155, 2.3.1.16, 2.3.1.9), encoded by Sala_0781 or Sala_1006 or Sala_1244 or Sala_1637 or Sala_1809 or Sala_2896 or Sala_3158 or Sala_0110 or Sala_1005 or Sala_2162.
- CoA + 3-oxooctanoyl-CoA <=> acetyl-CoA(4-) + hexanoyl-CoA in the intracellular. Hexanoyl-CoA:acetyl-CoA C-acyltransferase (EC 2.3.1.155, 2.3.1.16, 2.3.1.9), encoded by Sala_0110 or Sala_1005 or Sala_2162.
- CoA + 3-oxodecanoyl-CoA <=> acetyl-CoA(4-) + octanoyl-CoA(4-) in the intracellular. Octanoyl-CoA:acetyl-CoA C-acyltransferase (EC 2.3.1.155, 2.3.1.16, 2.3.1.9), encoded by Sala_0110 or Sala_1005 or Sala_2162.
- CoA + 3-oxolauroyl-CoA <=> acetyl-CoA(4-) + decanoyl-CoA in the intracellular. Decanoyl-CoA:acetyl-CoA C-acyltransferase (EC 2.3.1.155, 2.3.1.16, 2.3.1.9), encoded by Sala_0110 or Sala_1005 or Sala_2162.
- CoA + 3-oxotetradecanoyl-CoA <=> acetyl-CoA(4-) + lauroyl-CoA(4-) in the intracellular. Lauroyl-CoA:acetyl-CoA C-acyltransferase (EC 2.3.1.155, 2.3.1.16, 2.3.1.9), encoded by Sala_0110 or Sala_1005 or Sala_2162.
- CoA + 3-oxopalmitoyl-CoA(4-) <=> acetyl-CoA(4-) + myristoyl-CoA(4-) in the intracellular. myristoyl-CoA:acetylCoA C-myristoyltransferase (EC 2.3.1.155, 2.3.1.16, 2.3.1.9), encoded by Sala_0110 or Sala_1005 or Sala_2162.
- CoA + acetoacetyl-CoA(4-) <=> 2 acetyl-CoA(4-) in the intracellular. Acetyl-CoA:acetyl-CoA C-acetyltransferase (EC 2.3.1.16, 2.3.1.9), encoded by Sala_0781 or Sala_1006 or Sala_1244 or Sala_1637 or Sala_1809 or Sala_2896 or Sala_3158.
- H(+) + myristoyl-CoA(4-) + FAD <=> H(+) + FADH2 + trans-tetradec-2-enoyl-CoA in the intracellular. Tetradecanoyl-CoA:(acceptor) 2,3-oxidoreductase (EC 1.3.3.6, 1.3.8.7, 1.3.8.8, 1.3.8.9, 1.3.99.-, 1.3.99.13, 1.3.99.3), encoded by Sala_0860 or Sala_2313 or Sala_3053.
- H(+) + lauroyl-CoA(4-) + FAD <=> H(+) + FADH2 + trans-dodec-2-enoyl-CoA(4-) in the intracellular. Lauroyl-CoA:(acceptor) 2,3-oxidoreductase (EC 1.3.3.6, 1.3.8.7, 1.3.8.8, 1.3.99.-, 1.3.99.13, 1.3.99.3), encoded by Sala_0860 or Sala_2313 or Sala_3053.
- H(+) + FADH2 + trans-dec-2-enoyl-CoA <=> H(+) + decanoyl-CoA + FAD in the intracellular. Decanoyl-CoA:(acceptor) 2,3-oxidoreductase (EC 1.3.3.6, 1.3.8.7, 1.3.8.8, 1.3.99.-, 1.3.99.13, 1.3.99.3), encoded by Sala_0860 or Sala_2313 or Sala_3053.
- H(+) + octanoyl-CoA(4-) + FAD <=> H(+) + FADH2 + trans-oct-2-enoyl-CoA in the intracellular. Octanoyl-CoA:oxygen 2-oxidoreductase (EC 1.3.3.6, 1.3.8.7, 1.3.8.8, 1.3.99.-, 1.3.99.13, 1.3.99.3), encoded by Sala_0860 or Sala_2313 or Sala_3053.
- H(+) + FADH2 + trans-hex-2-enoyl-CoA <=> H(+) + hexanoyl-CoA + FAD in the intracellular. Hexanoyl-CoA:(acceptor) 2,3-oxidoreductase (EC 1.3.3.6, 1.3.8.1, 1.3.8.7, 1.3.8.8, 1.3.99.-, 1.3.99.13, 1.3.99.2, 1.3.99.3), encoded by Sala_0860 or Sala_2313 or Sala_3053.
- H(+) + CO(2) + crotonoyl-CoA(4-) + FADH2 <=> 2 H(+) + glutaryl-CoA(5-) + FAD in the intracellular. Glutaryl-CoA:(acceptor) 2,3-oxidoreductase (decarboxylating) (EC 1.3.8.6, 1.3.99.7), encoded by Sala_2879.
- H(+) + palmitoyl-CoA + FAD <=> H(+) + FADH2 + (E)-hexadec-2-enoyl-CoA in the intracellular. Palmitoyl-CoA:oxygen 2-oxidoreductase (EC 1.3.3.6, 1.3.8.7, 1.3.8.8, 1.3.8.9, 1.3.99.-, 1.3.99.13, 1.3.99.3), encoded by Sala_0860 or Sala_2313 or Sala_3053.
- diphosphate(3-) + AMP + palmitoyl-CoA <=> palmitate + CoA + ATP in the intracellular. Palmitate:CoA ligase (AMP-forming) (EC 6.2.1.12, 6.2.1.3), encoded by Sala_0169 or Sala_0682.

Genes: Sala_3068, Sala_3089, Sala_0736, Sala_0941, Sala_3054, Sala_3055, MetaCyc_GHHY_297_MONOMER, MetaCyc_GHHY_858_MONOMER, MetaCyc_GHHY_859_MONOMER, MetaCyc_GHHY_882_MONOMER, MetaCyc_GHHY_915_MONOMER, MetaCyc_GHHY_1501_MONOMER, MetaCyc_GHHY_1657_MONOMER, MetaCyc_GHHY_1834_MONOMER, MetaCyc_GHHY_3097_MONOMER, MetaCyc_GHHY_3098_MONOMER, Sala_0860, Sala_2313, Sala_3053, Sala_0781, Sala_1006, Sala_1244, Sala_1637, Sala_1809, Sala_2896, Sala_3158, Sala_0110, Sala_1005, Sala_2162, Sala_2455, Sala_3073, MetaCyc_GHHY_108_MONOMER, MetaCyc_GHHY_364_MONOMER, MetaCyc_GHHY_864_MONOMER, MetaCyc_GHHY_1060_MONOMER, MetaCyc_GHHY_1741_MONOMER, MetaCyc_GHHY_1859_MONOMER, MetaCyc_GHHY_1865_MONOMER, MetaCyc_GHHY_2163_MONOMER, MetaCyc_GHHY_3116_MONOMER, Sala_2879, Sala_0154, Sala_0871, Sala_1810, Sala_2454, MetaCyc_GHHY_154_MONOMER, MetaCyc_GHHY_639_MONOMER, MetaCyc_GHHY_784_MONOMER, MetaCyc_GHHY_1836_MONOMER, MetaCyc_GHHY_877_MONOMER, MetaCyc_GHHY_2488_MONOMER, Sala_0169, Sala_0682, Sala_1971